Protein export - Arthrobacter sp. MN05-02
KEGG pathway artm03060
Organism: Arthrobacter sp. MN05-02 (Prokaryotes > Bacteria > Actinomycetota > Arthrobacter)
Projected from a reference pathway through KEGG orthologs, so not all of it need apply to this organism.
Only part of this genome's gene assignments is listed here.
Class: Genetic Information Processing > Folding, sorting and degradation

[Genes]
  secA (MN0502_22260): preprotein translocase subunit SecA [K03070; EC 7.4.2.8]
  secE (MN0502_25580): preprotein translocase subunit SecE [K03073]
  secF (MN0502_15450): preprotein translocase subunit SecF [K03074]
  secY (MN0502_25180): preprotein translocase subunit SecY [K03076]
  ftsY (MN0502_19280): fused signal recognition particle receptor [K03110]
  tatC (MN0502_16920): sec-independent protein translocase protein TatC [K03118]
  MN0502_33640: hypothetical protein [K03217]
